Lactobacillus salivarius strain JCM 1042 (Tjmoutinho/Lactobacillus): Histidine metabolism
Organism: Ligilactobacillus salivarius
4 reactions and 4 genes.
The model file names no subsystems; reactions are grouped by the subsystem or pathway that their identifiers have in BiGG, VMH, KEGG or MetaCyc, so a group may be only a fragment of its pathway.

reaction | equation | compartment | EC | gene rule | PMID
rxn00376_c: N-Formyl-L-aspartate amidohydrolase | H2O + N-Formyl-L-aspartate <=> L-Aspartate + Formate | cytosol | 3.5.1.15, 3.5.1.8 | 1624__SBML_DOT6SBML_DOT__peg_._1083 | -
rxn01639_c: N-Formimino-L-glutamate formiminohydrolase | L-Glutamate + Formamide => H2O + N-Formimino-L-glutamate | cytosol | 3.5.3.8 | 1624__SBML_DOT6SBML_DOT__peg_._341 | -
rxn01641_c: 5-Formiminotetrahydrofolate:L-glutamate N-formiminotransferase | L-Glutamate + 5-Formiminotetrahydrofolate <=> Tetrahydrofolate + N-Formimino-L-glutamate | cytosol | 2.1.2.5 | 1624__SBML_DOT6SBML_DOT__peg_._284 | -
rxn02473_c: D-erythro-1-(Imidazol-4-yl)glycerol 3-phosphate hydro-lyase | D-erythro-imidazol-glycerol-phosphate => H2O + imidazole acetol-phosphate | cytosol | 4.2.1.19 | 1624__SBML_DOT6SBML_DOT__peg_._38 | -